431947.7 (emmamglass/ProbioticsAndWomensHealth): Exchange and demand reactions
Organism: Porphyromonas gingivalis ATCC 33277
50 reactions.

Boundary reactions, extracellular, both ways: Na+; K+; BIOT; L-Alanine; Fe2+; Trithionate; L-Proline; Ca2+; Deoxycytidine; L-Phenylalanine; L-Histidine; L-Tyrosine; Cl-; Nitrite; Adenosine; Phosphate; Riboflavin; L-Tryptophan; Folate; Pyridoxol; Thiamin; Mg; D-Fructose; Nitrate; L-Methionine; Nicotinamide; Sulfate; Mn2+; Co2+; Inosine; L-Leucine; PAN; L-Valine; L-Cysteine; Menaquinol 8; H2O; H+; Glucose-1-phosphate; L-Arginine; L-Asparagine; L-Aspartate; L-Glutamine; L-Glutamate; Glycine; L-Isoleucine; L-Lysine; L-Serine; L-Threonine; D-Glucose.
Boundary reactions, cytosol, leaves the system: Biomass.